One subsystem of Model Exported from COBRA Toolbox (Ampholyt/ppa-yli-comparison), a genome-scale metabolic model of an organism or community that the file does not name: 61 reactions.

reaction | equation | compartment | EC | gene rule | PMID
L-phenylalanine:pyruvate aminotransferase | Pyruvate + L-Phenylalanine <=> L-Alanine + Phenylpyruvate | cytoplasm | - | - | -
L-tyrosine:pyruvate aminotransferase | Pyruvate + L-Tyrosine <=> L-Alanine + 3-(4-Hydroxyphenyl)pyruvate | cytoplasm | - | - | -
4-Hydroxyphenylpyruvate:oxygen oxidoreductase | Oxygen + 3-(4-Hydroxyphenyl)pyruvate => CO2 + Homogentisate | cytoplasm | 1.13.11.27 | - | -
Homogentisate:oxygen 1,2-oxidoreductase (decyclizing) | Oxygen + Homogentisate => H+ + 4-Maleylacetoacetate | cytoplasm | 1.13.11.5 | - | -
maleylacetoacetate isomerase | 4-Maleylacetoacetate <=> 4-Fumarylacetoacetate | cytoplasm | 5.2.1.2 | - | -
fumarylacetoacetase | H2O + 4-Fumarylacetoacetate => H+ + Fumarate + Acetoacetate | cytoplasm | 3.7.1.2 | - | -
tyrosine transaminase, irreversible | L-Glutamate + 3-(4-Hydroxyphenyl)pyruvate => 2-Oxoglutarate + L-Tyrosine | cytoplasm | 2.6.1.1, 2.6.1.5, 2.6.1.57 | - | -
tryptophan transaminase | 2-Oxoglutarate + L-Tryptophan <=> L-Glutamate + Indolepyruvate | cytoplasm | 2.6.1.27 | - | -
phenylalanine transaminase | 2-Oxoglutarate + L-Phenylalanine <=> L-Glutamate + Phenylpyruvate | cytoplasm | 2.6.1.1, 2.6.1.5, 2.6.1.57 | - | -
Phenylpyruvate decarboxylase | H+ + Phenylpyruvate => CO2 + Phenylacetaldehyde | cytoplasm | 4.1.1.-, 4.1.1.43 | - | -
aldehyde dehydrogenase (phenylacetaldehyde, NAD) | H2O + NAD+ + Phenylacetaldehyde => 2 H+ + NADH + Phenylacetate | cytoplasm | - | - | -
unclear reaction | H+ + Oxygen + NADH + Phenylacetate => H2O + NAD+ + 4-Hydroxyphenylacetate | cytoplasm | - | - | -
4-hydroxyphenylacetate,NADH:oxygen oxidoreductase | H+ + Oxygen + NADH + 4-Hydroxyphenylacetate => H2O + NAD+ + Homogentisate | cytoplasm | - | - | -
Indole-3-pyruvate decarboxylase | H+ + Indolepyruvate <=> CO2 + Indole-3-acetaldehyde | cytoplasm | 4.1.1.43, 4.1.1.74 | - | -
aldehyde dehydrogenase (indole-3-acetaldehyde, NADP) | H2O + NADP + Indole-3-acetaldehyde => 2 H+ + NADPH + Indole-3-acetate | cytoplasm | 1.2.1.5 | - | -
Transferases | NAD+ + Acetate + Indole <=> H+ + NADH + Indole-3-acetate | cytoplasm | - | - | -
L-Kynurenine:2-oxoglutarate aminotransferase | 2-Oxoglutarate + L-Kynurenine => L-Glutamate + 4-(2-Aminophenyl)-2,4-dioxobutanoate | cytoplasm | 2.6.1.7 | - | -
2-deoxy-D-arabino-heptulosonate 7-phosphate synthetase, mitochondrial | H2O + Phosphoenolpyruvate + D-Erythrose 4-phosphate => Phosphate + 2-Dehydro-3-deoxy-D-arabino-heptonate 7-phosphate | mitochondrion | 2.5.1.54 | - | -
diamine transaminase | Acetyl-CoA + Spermine => H+ + CoA + N1-Acetylspermine | cytoplasm | 2.3.1.57 | - | -
Spermidine acetyltransferase | Acetyl-CoA + Spermidine => H+ + CoA + N1-Acetylspermidine | cytoplasm | 2.3.1.57 | - | -
aldehyde dehydrogenase (indole-3-acetaldehyde, NAD), mitochondrial | H2O + NAD+ + Indole-3-acetaldehyde => 2 H+ + NADH + Indole-3-acetate | mitochondrion | 1.2.1.3 | - | -
aldehyde dehydrogenase (indole-3-acetaldehyde, NADP), mitochondrial | H2O + NADP + Indole-3-acetaldehyde => 2 H+ + NADPH + Indole-3-acetate | mitochondrion | 1.2.1.5 | - | -
amidase | H2O + 2-Phenylacetamide => Ammonium + Phenylacetate | cytoplasm | 3.5.1.11, 3.5.1.4 | - | -
tyrosine transaminase, irreversible (mitochondrial) | L-Glutamate + 3-(4-Hydroxyphenyl)pyruvate => 2-Oxoglutarate + L-Tyrosine | mitochondrion | 2.6.1.1, 2.6.1.5, 2.6.1.57 | - | -
tyrosine transaminase, irreversible (peroxisomal) | L-Glutamate + 3-(4-Hydroxyphenyl)pyruvate => 2-Oxoglutarate + L-Tyrosine | peroxisome | 2.6.1.1, 2.6.1.5, 2.6.1.57 | - | -
N-formyltyrosine oxidase | H+ + NADPH + 2 N-Formyl-L-tyrosine => NADP + N,N-bisformyl-dityrosine | cytoplasm | - | - | -
5-Hydroxyindoleacetaldehyde:oxygen oxidoreductase | H2O + Oxygen + 5-Hydroxyindoleacetaldehyde => H+ + H2O2 + 5-Hydroxyindoleacetate | cytoplasm | 1.2.3.1 | - | -
5-Hydroxyindoleacetaldehyde:NAD+ oxidoreductase | H2O + NAD+ + 5-Hydroxyindoleacetaldehyde => 2 H+ + NADH + 5-Hydroxyindoleacetate | cytoplasm | 1.2.1.3 | - | -
Methylamine oxidase | H2O + Oxygen + Methylamine => Ammonium + H2O2 + Formaldehyde | cytoplasm | 1.4.3.21, 1.4.3.6 | - | -
4a-hydroxytetrahydrobiopterin hydro-lyase | 4a-Hydroxytetrahydrobiopterin <=> H2O + Dihydrobiopterin | cytoplasm | - | - | -
3-deoxy-D-arabino-heptulosonate 7-phosphate synthetase | H2O + Phosphoenolpyruvate + D-Erythrose 4-phosphate => Phosphate + 2-Dehydro-3-deoxy-D-arabino-heptonate 7-phosphate | cytoplasm | 2.5.1.54 | - | -
3-dehydroquinate synthase | 2-Dehydro-3-deoxy-D-arabino-heptonate 7-phosphate => Phosphate + 3-Dehydroquinate | cytoplasm | 4.2.3.4 | - | -
3-dehydroquinate dehydratase, irreversible | 3-Dehydroquinate => H2O + 3-Dehydroshikimate | cytoplasm | 4.2.1.10 | - | -
shikimate dehydrogenase | H+ + NADPH + 3-Dehydroshikimate => NADP + Shikimate | cytoplasm | - | - | -
shikimate kinase | ATP + Shikimate => H+ + ADP + Shikimate 5-phosphate | cytoplasm | 2.7.1.71 | - | -
3-phosphoshikimate 1-carboxyvinyltransferase, irreversible | Phosphoenolpyruvate + Shikimate 5-phosphate => Phosphate + 5-O-(1-Carboxyvinyl)-3-phosphoshikimate | cytoplasm | - | - | -
chorismate synthase | 5-O-(1-Carboxyvinyl)-3-phosphoshikimate => Phosphate + chorismate | cytoplasm | 4.2.3.5 | - | -
chorismate mutase | chorismate => Prephenate | cytoplasm | 5.4.99.5 | - | -
prephenate dehydrogenase | NAD+ + Prephenate => CO2 + NADH + 3-(4-Hydroxyphenyl)pyruvate | cytoplasm | 1.3.1.12 | - | -
prephenate dehydrogenase (NADP) | NADP + Prephenate => CO2 + NADPH + 3-(4-Hydroxyphenyl)pyruvate | cytoplasm | 1.3.1.13 | - | -
prephenate dehydratase | H+ + Prephenate => H2O + CO2 + Phenylpyruvate | cytoplasm | 4.2.1.51, 4.2.1.91 | - | -
nitrilase | 2 H2O + Indole-3-acetonitrile => Ammonium + Indole-3-acetate | cytoplasm | 3.5.5.1 | - | -
aminomuconate-semialdehyde dehydrogenase | H2O + NAD+ + 2-Aminomuconate semialdehyde => 2 H+ + NADH + 2-Aminomuconate | cytoplasm | 1.2.1.32 | - | -
2-aminomuconate reductase | H2O + H+ + NADH + 2-Aminomuconate => Ammonium + NAD+ + 2-Oxoadipate | cytoplasm | 1.5.1.- | - | -
L-Formylkynurenine hydrolase | H2O + L-Formylkynurenine => H+ + L-Alanine + Formylanthranilate | cytoplasm | 3.7.1.3 | - | -
N-Formylanthranilate amidohydrolase | H2O + Formylanthranilate => H+ + Formate + Anthranilate | cytoplasm | - | - | -
anthranilate phosphoribosyltransferase | 5-Phospho-alpha-D-ribose 1-diphosphate + Anthranilate => Diphosphate + N-(5-Phospho-D-ribosyl)anthranilate | cytoplasm | 2.4.2.18 | - | -
phosphoribosylanthranilate isomerase (irreversible) | N-(5-Phospho-D-ribosyl)anthranilate => 1-(2-Carboxyphenylamino)-1-deoxy-D-ribulose 5-phosphate | cytoplasm | 5.3.1.24 | - | -
indole-3-glycerol-phosphate synthase | H+ + 1-(2-Carboxyphenylamino)-1-deoxy-D-ribulose 5-phosphate => H2O + CO2 + C'-(3-Indolyl)-glycerol 3-phosphate | cytoplasm | 4.1.1.48 | - | -
tryptophan synthase (indoleglycerol phosphate) | C'-(3-Indolyl)-glycerol 3-phosphate <=> Indole + Glyceraldehyde 3-phosphate | cytoplasm | - | - | -
tryptophan synthase (indole) | L-Serine + Indole => H2O + L-Tryptophan | cytoplasm | 4.2.1.122, 4.2.1.20 | - | -
L-tryptophan:oxygen 2-oxidoreductase (decarboxylating) | Oxygen + L-Tryptophan => H2O + CO2 + Indole-3-acetamide | cytoplasm | 1.4.3.2 | - | -
amidase | H2O + Indole-3-acetamide => Ammonium + Indole-3-acetate | cytoplasm | 3.5.1.4 | - | -
L-Tryptophan:oxygen 2,3-oxidoreductase (decyclizing) | Oxygen + L-Tryptophan => L-Formylkynurenine | cytoplasm | 1.13.11.11, 1.13.11.52 | - | -
N-Formyl-L-kynurenine amidohydrolase | H2O + L-Formylkynurenine => H+ + Formate + L-Kynurenine | cytoplasm | 3.5.1.9 | - | -
kynureninase | H2O + L-Kynurenine => H+ + L-Alanine + Anthranilate | cytoplasm | 3.7.1.3 | - | -
kynurenine 3-monooxygenase | H+ + Oxygen + NADPH + L-Kynurenine => H2O + NADP + 3-Hydroxy-L-kynurenine | cytoplasm | 1.14.13.9 | - | -
3-Hydroxy-L-kynurenine hydrolase | H2O + 3-Hydroxy-L-kynurenine => L-Alanine + 3-Hydroxyanthranilate | cytoplasm | 3.7.1.3 | - | -
3-hydroxyanthranilate 3,4-dioxygenase | Oxygen + 3-Hydroxyanthranilate => H+ + 2-Amino-3-carboxymuconate semialdehyde | cytoplasm | 1.13.11.6 | - | -
picolinic acid decarboxylase | H+ + 2-Amino-3-carboxymuconate semialdehyde => CO2 + 2-Aminomuconate semialdehyde | cytoplasm | 4.1.1.45 | - | -
tryptophan synthase (indoleglycerol phosphate) | L-Serine + C'-(3-Indolyl)-glycerol 3-phosphate => H2O + L-Tryptophan + Glyceraldehyde 3-phosphate | cytoplasm | 4.2.1.20 | - | -

Subsystem: Tyrosine, Tryptophan, and Phenylalanine Metabolism